A KEGG organism pathway
Organism: Leisingera sp. NJS204 (Prokaryotes > Bacteria > Alphaproteobacteria > Leisingera) (part 1 of 8)
Projected from a reference pathway through KEGG orthologs, so not all of it need apply to this organism.

## Reaction sequence 1
Step 1: Acetyl-[acyl-carrier protein] + Malonyl-[acyl-carrier protein] <=> Acetoacetyl-[acp]. Acetyl-[acyl-carrier protein] + Malonyl-[acyl-carrier protein] <=> Acetoacetyl-[acp] + CO2 + Acyl-carrier protein (R04355, EC 2.3.1.179, 2.3.1.41). Catalysed by 3-oxoacyl-[acyl-carrier-protein] synthase I: ETW24_16160; 3-oxoacyl-[acyl-carrier-protein] synthase II: fabF (ETW24_10565).
Step 2: Acetoacetyl-[acp] <=> (3R)-3-Hydroxybutanoyl-[acyl-carrier protein]. (3R)-3-Hydroxybutanoyl-[acyl-carrier protein] + NADP+ <=> Acetoacetyl-[acp] + NADPH + H+ (R04533, EC 1.1.1.100). Catalysed by 3-oxoacyl-[acyl-carrier protein] reductase: fabG (ETW24_10590), ETW24_12625, ETW24_18465.
Step 3: (3R)-3-Hydroxybutanoyl-[acyl-carrier protein] <=> But-2-enoyl-[acyl-carrier protein]. (3R)-3-Hydroxybutanoyl-[acyl-carrier protein] <=> But-2-enoyl-[acyl-carrier protein] + H2O (R04428, EC 4.2.1.59). Catalysed by 3-hydroxyacyl-[acyl-carrier protein] dehydratase / trans-2-decenoyl-[acyl-carrier protein] isomerase: fabA (ETW24_16155); 3-hydroxyacyl-[acyl-carrier-protein] dehydratase: fabZ (ETW24_08920).
Step 4: But-2-enoyl-[acyl-carrier protein] <=> Butyryl-[acp]. Butyryl-[acp] + NAD+ <=> But-2-enoyl-[acyl-carrier protein] + NADH + H+ (R04429, EC 1.3.1.9). Catalysed by enoyl-[acyl-carrier protein] reductase I: fabI (ETW24_10055), ETW24_16165. Alternatively: Butyryl-[acp] + NADP+ <=> But-2-enoyl-[acyl-carrier protein] + NADPH + H+ (R04430, EC 1.3.1.10). Catalysed by enoyl-[acyl-carrier protein] reductase I: fabI, ETW24_16165.
Step 5: Butyryl-[acp] + Malonyl-[acyl-carrier protein] <=> 3-Oxohexanoyl-[acp]. Butyryl-[acp] + Malonyl-[acyl-carrier protein] <=> 3-Oxohexanoyl-[acp] + CO2 + Acyl-carrier protein (R04952, EC 2.3.1.179, 2.3.1.41). Catalysed by 3-oxoacyl-[acyl-carrier-protein] synthase I: ETW24_16160; 3-oxoacyl-[acyl-carrier-protein] synthase II: fabF.
Step 6: 3-Oxohexanoyl-[acp] <=> (3R)-3-Hydroxyhexanoyl-[acyl-carrier protein]. (3R)-3-Hydroxyhexanoyl-[acyl-carrier protein] + NADP+ <=> 3-Oxohexanoyl-[acp] + NADPH + H+ (R04953, EC 1.1.1.100). Catalysed by 3-oxoacyl-[acyl-carrier protein] reductase: fabG, ETW24_12625, ETW24_18465.
Step 7: (3R)-3-Hydroxyhexanoyl-[acyl-carrier protein] <=> trans-Hex-2-enoyl-[acp]. (3R)-3-Hydroxyhexanoyl-[acyl-carrier protein] <=> trans-Hex-2-enoyl-[acp] + H2O (R04954, EC 4.2.1.59). Catalysed by 3-hydroxyacyl-[acyl-carrier protein] dehydratase / trans-2-decenoyl-[acyl-carrier protein] isomerase: fabA; 3-hydroxyacyl-[acyl-carrier-protein] dehydratase: fabZ.
Step 8: trans-Hex-2-enoyl-[acp] <=> Hexanoyl-[acp]. Hexanoyl-[acp] + NAD+ <=> trans-Hex-2-enoyl-[acp] + NADH + H+ (R04955, EC 1.3.1.9). Catalysed by enoyl-[acyl-carrier protein] reductase I: fabI, ETW24_16165. Alternatively: Hexanoyl-[acp] + NADP+ <=> trans-Hex-2-enoyl-[acp] + NADPH + H+ (R04956, EC 1.3.1.10). Catalysed by enoyl-[acyl-carrier protein] reductase I: fabI, ETW24_16165.
Step 9: Hexanoyl-[acp] + Malonyl-[acyl-carrier protein] <=> 3-Oxooctanoyl-[acp]. Hexanoyl-[acp] + Malonyl-[acyl-carrier protein] <=> 3-Oxooctanoyl-[acp] + CO2 + Acyl-carrier protein (R04957, EC 2.3.1.179, 2.3.1.41). Catalysed by 3-oxoacyl-[acyl-carrier-protein] synthase I: ETW24_16160; 3-oxoacyl-[acyl-carrier-protein] synthase II: fabF.
Step 10: 3-Oxooctanoyl-[acp] <=> (3R)-3-Hydroxyoctanoyl-[acyl-carrier protein]. (3R)-3-Hydroxyoctanoyl-[acyl-carrier protein] + NADP+ <=> 3-Oxooctanoyl-[acp] + NADPH + H+ (R04536, EC 1.1.1.100). Catalysed by 3-oxoacyl-[acyl-carrier protein] reductase: fabG, ETW24_12625, ETW24_18465.
Step 11: (3R)-3-Hydroxyoctanoyl-[acyl-carrier protein] <=> trans-Oct-2-enoyl-[acp]. (3R)-3-Hydroxyoctanoyl-[acyl-carrier protein] <=> trans-Oct-2-enoyl-[acp] + H2O (R04537, EC 4.2.1.59). Catalysed by 3-hydroxyacyl-[acyl-carrier protein] dehydratase / trans-2-decenoyl-[acyl-carrier protein] isomerase: fabA; 3-hydroxyacyl-[acyl-carrier-protein] dehydratase: fabZ.
Step 12: trans-Oct-2-enoyl-[acp] <=> Octanoyl-[acp]. Octanoyl-[acp] + NAD+ <=> trans-Oct-2-enoyl-[acp] + NADH + H+ (R04958, EC 1.3.1.9). Catalysed by enoyl-[acyl-carrier protein] reductase I: fabI, ETW24_16165. Alternatively: Octanoyl-[acp] + NADP+ <=> trans-Oct-2-enoyl-[acp] + NADPH + H+ (R04959, EC 1.3.1.10). Catalysed by enoyl-[acyl-carrier protein] reductase I: fabI, ETW24_16165.
Step 13: Octanoyl-[acp] + Malonyl-[acyl-carrier protein] <=> 3-Oxodecanoyl-[acp]. Octanoyl-[acp] + Malonyl-[acyl-carrier protein] <=> 3-Oxodecanoyl-[acp] + CO2 + Acyl-carrier protein (R04960, EC 2.3.1.179, 2.3.1.41). Catalysed by 3-oxoacyl-[acyl-carrier-protein] synthase I: ETW24_16160; 3-oxoacyl-[acyl-carrier-protein] synthase II: fabF.
Step 14: 3-Oxodecanoyl-[acp] <=> (3R)-3-Hydroxydecanoyl-[acyl-carrier protein]. (3R)-3-Hydroxydecanoyl-[acyl-carrier protein] + NADP+ <=> 3-Oxodecanoyl-[acp] + NADPH (R04534, EC 1.1.1.100). Catalysed by 3-oxoacyl-[acyl-carrier protein] reductase: fabG, ETW24_12625, ETW24_18465.
Step 15: (3R)-3-Hydroxydecanoyl-[acyl-carrier protein] <=> trans-Dec-2-enoyl-[acp]. (3R)-3-Hydroxydecanoyl-[acyl-carrier protein] <=> trans-Dec-2-enoyl-[acp] + H2O (R04535, EC 4.2.1.59). Catalysed by 3-hydroxyacyl-[acyl-carrier protein] dehydratase / trans-2-decenoyl-[acyl-carrier protein] isomerase: fabA; 3-hydroxyacyl-[acyl-carrier-protein] dehydratase: fabZ.
Step 16: trans-Dec-2-enoyl-[acp] <=> Decanoyl-[acp]. Decanoyl-[acp] + NAD+ <=> trans-Dec-2-enoyl-[acp] + NADH + H+ (R04961, EC 1.3.1.9). Catalysed by enoyl-[acyl-carrier protein] reductase I: fabI, ETW24_16165. Alternatively: Decanoyl-[acp] + NADP+ <=> trans-Dec-2-enoyl-[acp] + NADPH + H+ (R04962, EC 1.3.1.10). Catalysed by enoyl-[acyl-carrier protein] reductase I: fabI, ETW24_16165.
Step 17: Decanoyl-[acp] + Malonyl-[acyl-carrier protein] <=> 3-Oxododecanoyl-[acp]. Decanoyl-[acp] + Malonyl-[acyl-carrier protein] <=> 3-Oxododecanoyl-[acp] + CO2 + Acyl-carrier protein (R04963, EC 2.3.1.179, 2.3.1.41). Catalysed by 3-oxoacyl-[acyl-carrier-protein] synthase I: ETW24_16160; 3-oxoacyl-[acyl-carrier-protein] synthase II: fabF.
Step 18: 3-Oxododecanoyl-[acp] <=> (3R)-3-Hydroxydodecanoyl-[acyl-carrier protein]. (3R)-3-Hydroxydodecanoyl-[acyl-carrier protein] + NADP+ <=> 3-Oxododecanoyl-[acp] + NADPH + H+ (R04964, EC 1.1.1.100). Catalysed by 3-oxoacyl-[acyl-carrier protein] reductase: fabG, ETW24_12625, ETW24_18465.
Step 19: (3R)-3-Hydroxydodecanoyl-[acyl-carrier protein] <=> trans-Dodec-2-enoyl-[acp]. (3R)-3-Hydroxydodecanoyl-[acyl-carrier protein] <=> trans-Dodec-2-enoyl-[acp] + H2O (R04965, EC 4.2.1.59). Catalysed by 3-hydroxyacyl-[acyl-carrier protein] dehydratase / trans-2-decenoyl-[acyl-carrier protein] isomerase: fabA; 3-hydroxyacyl-[acyl-carrier-protein] dehydratase: fabZ.
Step 20: trans-Dodec-2-enoyl-[acp] <=> Dodecanoyl-[acyl-carrier protein]. Dodecanoyl-[acyl-carrier protein] + NAD+ <=> trans-Dodec-2-enoyl-[acp] + NADH + H+ (R04724, EC 1.3.1.9). Catalysed by enoyl-[acyl-carrier protein] reductase I: fabI, ETW24_16165. Alternatively: Dodecanoyl-[acyl-carrier protein] + NADP+ <=> trans-Dodec-2-enoyl-[acp] + NADPH + H+ (R04725, EC 1.3.1.10). Catalysed by enoyl-[acyl-carrier protein] reductase I: fabI, ETW24_16165.
Step 21: Dodecanoyl-[acyl-carrier protein] + Malonyl-[acyl-carrier protein] <=> 3-Oxotetradecanoyl-[acp]. Dodecanoyl-[acyl-carrier protein] + Malonyl-[acyl-carrier protein] <=> 3-Oxotetradecanoyl-[acp] + CO2 + Acyl-carrier protein (R04726, EC 2.3.1.179, 2.3.1.41). Catalysed by 3-oxoacyl-[acyl-carrier-protein] synthase I: ETW24_16160; 3-oxoacyl-[acyl-carrier-protein] synthase II: fabF.
Step 22: 3-Oxotetradecanoyl-[acp] <=> (3R)-3-Hydroxytetradecanoyl-[acyl-carrier protein]. (3R)-3-Hydroxytetradecanoyl-[acyl-carrier protein] + NADP+ <=> 3-Oxotetradecanoyl-[acp] + NADPH + H+ (R04566, EC 1.1.1.100). Catalysed by 3-oxoacyl-[acyl-carrier protein] reductase: fabG, ETW24_12625, ETW24_18465.
Step 23: (3R)-3-Hydroxytetradecanoyl-[acyl-carrier protein] <=> trans-Tetradec-2-enoyl-[acp]. (3R)-3-Hydroxytetradecanoyl-[acyl-carrier protein] <=> trans-Tetradec-2-enoyl-[acp] + H2O (R04568, EC 4.2.1.59). Catalysed by 3-hydroxyacyl-[acyl-carrier protein] dehydratase / trans-2-decenoyl-[acyl-carrier protein] isomerase: fabA; 3-hydroxyacyl-[acyl-carrier-protein] dehydratase: fabZ.
Step 24: trans-Tetradec-2-enoyl-[acp] <=> Tetradecanoyl-[acp]. Tetradecanoyl-[acp] + NAD+ <=> trans-Tetradec-2-enoyl-[acp] + NADH + H+ (R04966, EC 1.3.1.9). Catalysed by enoyl-[acyl-carrier protein] reductase I: fabI, ETW24_16165. Alternatively: Tetradecanoyl-[acp] + NADP+ <=> trans-Tetradec-2-enoyl-[acp] + NADPH + H+ (R04967, EC 1.3.1.10). Catalysed by enoyl-[acyl-carrier protein] reductase I: fabI, ETW24_16165.
Step 25: Tetradecanoyl-[acp] + Malonyl-[acyl-carrier protein] <=> 3-Oxohexadecanoyl-[acp]. Tetradecanoyl-[acp] + Malonyl-[acyl-carrier protein] <=> 3-Oxohexadecanoyl-[acp] + CO2 + Acyl-carrier protein (R04968, EC 2.3.1.179, 2.3.1.41). Catalysed by 3-oxoacyl-[acyl-carrier-protein] synthase I: ETW24_16160; 3-oxoacyl-[acyl-carrier-protein] synthase II: fabF.
Step 26: 3-Oxohexadecanoyl-[acp] <=> (3R)-3-Hydroxypalmitoyl-[acyl-carrier protein]. (3R)-3-Hydroxypalmitoyl-[acyl-carrier protein] + NADP+ <=> 3-Oxohexadecanoyl-[acp] + NADPH + H+ (R04543, EC 1.1.1.100). Catalysed by 3-oxoacyl-[acyl-carrier protein] reductase: fabG, ETW24_12625, ETW24_18465.
Step 27: (3R)-3-Hydroxypalmitoyl-[acyl-carrier protein] <=> trans-Hexadec-2-enoyl-[acp]. (3R)-3-Hydroxypalmitoyl-[acyl-carrier protein] <=> trans-Hexadec-2-enoyl-[acp] + H2O (R04544, EC 4.2.1.59). Catalysed by 3-hydroxyacyl-[acyl-carrier protein] dehydratase / trans-2-decenoyl-[acyl-carrier protein] isomerase: fabA; 3-hydroxyacyl-[acyl-carrier-protein] dehydratase: fabZ.
Step 28: trans-Hexadec-2-enoyl-[acp] <=> Hexadecanoyl-[acp]. Hexadecanoyl-[acp] + NAD+ <=> trans-Hexadec-2-enoyl-[acp] + NADH + H+ (R04969, EC 1.3.1.9). Catalysed by enoyl-[acyl-carrier protein] reductase I: fabI, ETW24_16165. Alternatively: Hexadecanoyl-[acp] + NADP+ <=> trans-Hexadec-2-enoyl-[acp] + NADPH + H+ (R04970, EC 1.3.1.10). Catalysed by enoyl-[acyl-carrier protein] reductase I: fabI, ETW24_16165.

## Reaction sequence 2 (genes listed for only part of it)
Step 1: Palmitoyl-CoA <=> trans-Hexadec-2-enoyl-CoA. Palmitoyl-CoA + FAD <=> trans-Hexadec-2-enoyl-CoA + FADH2 (R01279, EC 1.3.8.7, 1.3.8.8). Catalysed by acyl-CoA dehydrogenase: ETW24_06950, ETW24_19440; long-chain-acyl-CoA dehydrogenase: ETW24_08240.
Step 2: trans-Hexadec-2-enoyl-CoA <=> (S)-3-Hydroxyhexadecanoyl-CoA. (S)-3-Hydroxyhexadecanoyl-CoA <=> trans-Hexadec-2-enoyl-CoA + H2O (R04738, EC 4.2.1.17). Catalysed by 3-hydroxyacyl-CoA dehydrogenase / enoyl-CoA hydratase / 3-hydroxybutyryl-CoA epimerase: ETW24_08220.
Step 3: (S)-3-Hydroxyhexadecanoyl-CoA <=> 3-Oxopalmitoyl-CoA. (S)-3-Hydroxyhexadecanoyl-CoA + NAD+ <=> 3-Oxopalmitoyl-CoA + NADH + H+ (R04737, EC 1.1.1.35). Catalysed by 3-hydroxyacyl-CoA dehydrogenase / enoyl-CoA hydratase / 3-hydroxybutyryl-CoA epimerase: ETW24_08220; 3-hydroxyacyl-CoA dehydrogenase: ETW24_01480, ETW24_02520, ETW24_04440.
Step 4: 3-Oxopalmitoyl-CoA <=> Tetradecanoyl-CoA + Acetyl-CoA. Reaction R03991. No gene is listed for this step.
Step 5: Tetradecanoyl-CoA <=> trans-Tetradec-2-enoyl-CoA. Tetradecanoyl-CoA + FAD <=> trans-Tetradec-2-enoyl-CoA + FADH2 (R03990, EC 1.3.8.7, 1.3.8.8). Catalysed by acyl-CoA dehydrogenase: ETW24_06950, ETW24_19440; long-chain-acyl-CoA dehydrogenase: ETW24_08240.
Step 6: trans-Tetradec-2-enoyl-CoA <=> (S)-3-Hydroxytetradecanoyl-CoA. (S)-3-Hydroxytetradecanoyl-CoA <=> trans-Tetradec-2-enoyl-CoA + H2O (R04740, EC 4.2.1.17). Catalysed by 3-hydroxyacyl-CoA dehydrogenase / enoyl-CoA hydratase / 3-hydroxybutyryl-CoA epimerase: ETW24_08220.
Step 7: (S)-3-Hydroxytetradecanoyl-CoA <=> 3-Oxotetradecanoyl-CoA. (S)-3-Hydroxytetradecanoyl-CoA + NAD+ <=> 3-Oxotetradecanoyl-CoA + NADH (R04739, EC 1.1.1.35). Catalysed by 3-hydroxyacyl-CoA dehydrogenase / enoyl-CoA hydratase / 3-hydroxybutyryl-CoA epimerase: ETW24_08220; 3-hydroxyacyl-CoA dehydrogenase: ETW24_01480, ETW24_02520, ETW24_04440.
Step 8: 3-Oxotetradecanoyl-CoA <=> Lauroyl-CoA + Acetyl-CoA. Reaction R03858. No gene is listed for this step.
Step 9: Lauroyl-CoA <=> 2-trans-Dodecenoyl-CoA. Lauroyl-CoA + FAD <=> 2-trans-Dodecenoyl-CoA + FADH2 (R03857, EC 1.3.8.7, 1.3.8.8). Catalysed by acyl-CoA dehydrogenase: ETW24_06950, ETW24_19440; long-chain-acyl-CoA dehydrogenase: ETW24_08240.
Step 10: 2-trans-Dodecenoyl-CoA <=> (S)-3-Hydroxydodecanoyl-CoA. (S)-3-Hydroxydodecanoyl-CoA <=> 2-trans-Dodecenoyl-CoA + H2O (R04170, EC 4.2.1.17). Catalysed by 3-hydroxyacyl-CoA dehydrogenase / enoyl-CoA hydratase / 3-hydroxybutyryl-CoA epimerase: ETW24_08220.
Step 11: (S)-3-Hydroxydodecanoyl-CoA <=> 3-Oxododecanoyl-CoA. (S)-3-Hydroxydodecanoyl-CoA + NAD+ <=> 3-Oxododecanoyl-CoA + NADH + H+ (R04741, EC 1.1.1.35). Catalysed by 3-hydroxyacyl-CoA dehydrogenase / enoyl-CoA hydratase / 3-hydroxybutyryl-CoA epimerase: ETW24_08220; 3-hydroxyacyl-CoA dehydrogenase: ETW24_01480, ETW24_02520, ETW24_04440.
Step 12: 3-Oxododecanoyl-CoA <=> Decanoyl-CoA + Acetyl-CoA. Reaction R04742. No gene is listed for this step.
Step 13: Decanoyl-CoA <=> trans-Dec-2-enoyl-CoA. Decanoyl-CoA + FAD <=> trans-Dec-2-enoyl-CoA + FADH2 (R04754, EC 1.3.8.7, 1.3.8.8). Catalysed by acyl-CoA dehydrogenase: ETW24_06950, ETW24_19440; long-chain-acyl-CoA dehydrogenase: ETW24_08240.
Step 14: trans-Dec-2-enoyl-CoA <=> (S)-Hydroxydecanoyl-CoA. (S)-Hydroxydecanoyl-CoA <=> trans-Dec-2-enoyl-CoA + H2O (R04744, EC 4.2.1.17). Catalysed by 3-hydroxyacyl-CoA dehydrogenase / enoyl-CoA hydratase / 3-hydroxybutyryl-CoA epimerase: ETW24_08220.
Step 15: (S)-Hydroxydecanoyl-CoA <=> 3-Oxodecanoyl-CoA. (S)-Hydroxydecanoyl-CoA + NAD+ <=> 3-Oxodecanoyl-CoA + NADH + H+ (R04743, EC 1.1.1.35). Catalysed by 3-hydroxyacyl-CoA dehydrogenase: ETW24_01480, ETW24_02520, ETW24_04440.
Step 16: 3-Oxodecanoyl-CoA <=> Octanoyl-CoA + Acetyl-CoA. Reaction R03778. No gene is listed for this step.
Step 17: Octanoyl-CoA <=> trans-Oct-2-enoyl-CoA. Octanoyl-CoA + FAD <=> trans-Oct-2-enoyl-CoA + FADH2 (R03777, EC 1.3.8.7, 1.3.8.8). Catalysed by acyl-CoA dehydrogenase: ETW24_06950, ETW24_19440; long-chain-acyl-CoA dehydrogenase: ETW24_08240.
Step 18: trans-Oct-2-enoyl-CoA <=> (S)-3-Hydroxyoctanoyl-CoA. (S)-3-Hydroxyoctanoyl-CoA <=> trans-Oct-2-enoyl-CoA + H2O (R04746, EC 4.2.1.17). Catalysed by 3-hydroxyacyl-CoA dehydrogenase / enoyl-CoA hydratase / 3-hydroxybutyryl-CoA epimerase: ETW24_08220.
Step 19: (S)-3-Hydroxyoctanoyl-CoA <=> 3-Oxooctanoyl-CoA. (S)-3-Hydroxyoctanoyl-CoA + NAD+ <=> 3-Oxooctanoyl-CoA + NADH + H+ (R04745, EC 1.1.1.35). Catalysed by 3-hydroxyacyl-CoA dehydrogenase / enoyl-CoA hydratase / 3-hydroxybutyryl-CoA epimerase: ETW24_08220; 3-hydroxyacyl-CoA dehydrogenase: ETW24_01480, ETW24_02520, ETW24_04440.
Step 20: 3-Oxooctanoyl-CoA <=> Hexanoyl-CoA + Acetyl-CoA. Reaction R04747. No gene is listed for this step.
Step 21: Hexanoyl-CoA <=> trans-Hex-2-enoyl-CoA. Hexanoyl-CoA + FAD <=> trans-Hex-2-enoyl-CoA + FADH2 (R04751, EC 1.3.8.7, 1.3.8.8). Catalysed by acyl-CoA dehydrogenase: ETW24_06950, ETW24_19440; long-chain-acyl-CoA dehydrogenase: ETW24_08240.
Step 22: trans-Hex-2-enoyl-CoA <=> (S)-Hydroxyhexanoyl-CoA. (S)-Hydroxyhexanoyl-CoA <=> trans-Hex-2-enoyl-CoA + H2O (R04749, EC 4.2.1.17). Catalysed by 3-hydroxyacyl-CoA dehydrogenase / enoyl-CoA hydratase / 3-hydroxybutyryl-CoA epimerase: ETW24_08220.
Step 23: (S)-Hydroxyhexanoyl-CoA <=> 3-Oxohexanoyl-CoA. (S)-Hydroxyhexanoyl-CoA + NAD+ <=> 3-Oxohexanoyl-CoA + NADH + H+ (R04748, EC 1.1.1.35). Catalysed by 3-hydroxyacyl-CoA dehydrogenase / enoyl-CoA hydratase / 3-hydroxybutyryl-CoA epimerase: ETW24_08220; 3-hydroxyacyl-CoA dehydrogenase: ETW24_01480, ETW24_02520, ETW24_04440.
Step 24: 3-Oxohexanoyl-CoA <=> Butanoyl-CoA + Acetyl-CoA. Acetyl-CoA + Butanoyl-CoA <=> CoA + 3-Oxohexanoyl-CoA (R01177, EC 2.3.1.9). Catalysed by acetyl-CoA C-acetyltransferase: ETW24_01485, ETW24_02525, ETW24_03975, ETW24_08230, ETW24_18660, ETW24_20655.
Step 25: Butanoyl-CoA <=> Crotonoyl-CoA. Butanoyl-CoA + FAD <=> FADH2 + Crotonoyl-CoA (R01175, EC 1.3.8.7). Catalysed by acyl-CoA dehydrogenase: ETW24_06950, ETW24_19440.
Step 26: Crotonoyl-CoA <=> (S)-3-Hydroxybutanoyl-CoA. (S)-3-Hydroxybutanoyl-CoA <=> Crotonoyl-CoA + H2O (R03026, EC 4.2.1.150, 4.2.1.17). Catalysed by short-chain-enoyl-CoA hydratase: ETW24_20675; 3-hydroxyacyl-CoA dehydrogenase / enoyl-CoA hydratase / 3-hydroxybutyryl-CoA epimerase: ETW24_08220.
Step 27: (S)-3-Hydroxybutanoyl-CoA <=> Acetoacetyl-CoA. (S)-3-Hydroxybutanoyl-CoA + NAD+ <=> Acetoacetyl-CoA + NADH + H+ (R01975, EC 1.1.1.35). Catalysed by 3-hydroxyacyl-CoA dehydrogenase / enoyl-CoA hydratase / 3-hydroxybutyryl-CoA epimerase: ETW24_08220; 3-hydroxyacyl-CoA dehydrogenase: ETW24_01480, ETW24_02520, ETW24_04440.
Step 28: Acetoacetyl-CoA <=> Acetyl-CoA. 2 Acetyl-CoA <=> CoA + Acetoacetyl-CoA (R00238, EC 2.3.1.9). Catalysed by acetyl-CoA C-acetyltransferase: ETW24_01485, ETW24_02525, ETW24_03975, ETW24_08230, ETW24_18660, ETW24_20655.

## Reaction sequence 3
Step 1: Acetyl-CoA <=> Acetoacetyl-CoA. Reaction R00238 (ETW24_01485, ETW24_02525, ETW24_03975, ETW24_08230, ETW24_18660, ETW24_20655), as in step 28 of reaction sequence 2.
Step 2: Acetoacetyl-CoA <=> (R)-3-Hydroxybutanoyl-CoA. (R)-3-Hydroxybutanoyl-CoA + NADP+ <=> Acetoacetyl-CoA + NADPH + H+ (R01977, EC 1.1.1.36). Catalysed by acetoacetyl-CoA reductase: phbB (ETW24_03970).
Step 3: (R)-3-Hydroxybutanoyl-CoA <=> Crotonoyl-CoA. (R)-3-Hydroxybutanoyl-CoA <=> Crotonoyl-CoA + H2O (R03027, EC 4.2.1.55). Catalysed by 3-hydroxybutyryl-CoA dehydratase: ETW24_05990.
Step 4: Crotonoyl-CoA <=> (2S)-Ethylmalonyl-CoA. (2S)-Ethylmalonyl-CoA + NADP+ <=> Crotonoyl-CoA + CO2 + NADPH + H+ (R09291, EC 1.3.1.85). Catalysed by crotonyl-CoA carboxylase/reductase: ccrA (ETW24_04250).
Step 5: (2S)-Ethylmalonyl-CoA <=> (2R)-Ethylmalonyl-CoA (R09979, EC 5.1.99.1). Catalysed by methylmalonyl-CoA/ethylmalonyl-CoA epimerase: mce (ETW24_06270).
Step 6: (2R)-Ethylmalonyl-CoA <=> (2S)-Methylsuccinyl-CoA (R09292, EC 5.4.99.63). Catalysed by ethylmalonyl-CoA mutase: ETW24_04235.
Step 7: (2S)-Methylsuccinyl-CoA <=> 2-Methylfumaryl-CoA. (2S)-Methylsuccinyl-CoA + Electron-transferring flavoprotein <=> 2-Methylfumaryl-CoA + Reduced electron-transferring flavoprotein (R09293, EC 1.3.8.12). Catalysed by (2S)-methylsuccinyl-CoA dehydrogenase: ETW24_00805.
Step 8: 2-Methylfumaryl-CoA <=> L-erythro-3-Methylmalyl-CoA. L-erythro-3-Methylmalyl-CoA <=> 2-Methylfumaryl-CoA + H2O (R05076, EC 4.2.1.148). Catalysed by 2-methylfumaryl-CoA hydratase: ETW24_04135.
Step 9: L-erythro-3-Methylmalyl-CoA <=> Propanoyl-CoA + Glyoxylate. Propanoyl-CoA + Glyoxylate <=> L-erythro-3-Methylmalyl-CoA (R00934, EC 4.1.3.24). Catalysed by malyl-CoA/(S)-citramalyl-CoA lyase: ETW24_03080, ETW24_17910.
Step 10: Glyoxylate <=> L-Malyl-CoA. L-Malyl-CoA <=> Acetyl-CoA + Glyoxylate (R00473, EC 4.1.3.24). Catalysed by malyl-CoA/(S)-citramalyl-CoA lyase: ETW24_03080, ETW24_17910.
Step 11: L-Malyl-CoA <=> (S)-Malate. L-Malyl-CoA + H2O <=> (S)-Malate + CoA (R10612, EC 3.1.2.30). Catalysed by (3S)-malyl-CoA thioesterase: ETW24_04120.
Step 12: From the product of step 9: Propanoyl-CoA <=> (S)-Methylmalonyl-CoA. ATP + Propanoyl-CoA + HCO3- <=> ADP + Orthophosphate + (S)-Methylmalonyl-CoA (R01859, EC 6.4.1.3). Catalysed by propionyl-CoA carboxylase alpha subunit: ETW24_07345; propionyl-CoA carboxylase beta subunit: ETW24_07315.
Step 13: (S)-Methylmalonyl-CoA <=> (R)-Methylmalonyl-CoA. (R)-Methylmalonyl-CoA <=> (S)-Methylmalonyl-CoA (R02765, EC 5.1.99.1). Catalysed by methylmalonyl-CoA/ethylmalonyl-CoA epimerase: mce.
Step 14: (R)-Methylmalonyl-CoA <=> Succinyl-CoA (R00833, EC 5.4.99.2). Catalysed by methylmalonyl-CoA mutase: ETW24_07365.

## Reaction sequence 4
Step 1: Acetyl-CoA + Oxaloacetate <=> Citrate. Citrate + CoA <=> Acetyl-CoA + H2O + Oxaloacetate (R00351, EC 2.3.3.1). Catalysed by citrate synthase: ETW24_10135.
Step 2: Citrate <=> Isocitrate. Citrate <=> cis-Aconitate + H2O (R01325, EC 4.2.1.3). Catalysed by aconitate hydratase: acnA (ETW24_10775). Then: Isocitrate <=> cis-Aconitate + H2O (R01900, EC 4.2.1.3). Catalysed by aconitate hydratase: acnA. Alternatively: Citrate <=> Isocitrate (R01324, EC 4.2.1.3). Catalysed by aconitate hydratase: acnA.
Step 3: Isocitrate <=> 2-Oxoglutarate. Isocitrate + NADP+ <=> Oxalosuccinate + NADPH + H+ (R01899, EC 1.1.1.42). Catalysed by isocitrate dehydrogenase: ETW24_05230. Then: Oxalosuccinate <=> 2-Oxoglutarate + CO2 (R00268, EC 1.1.1.42). Catalysed by isocitrate dehydrogenase: ETW24_05230. Alternatively: Isocitrate + NADP+ <=> 2-Oxoglutarate + CO2 + NADPH + H+ (R00267, EC 1.1.1.42). Catalysed by isocitrate dehydrogenase: ETW24_05230.
Step 4: 2-Oxoglutarate + Enzyme N6-(lipoyl)lysine => [Dihydrolipoyllysine-residue succinyltransferase] S-succinyldihydrolipoyllysine. 2-Oxoglutarate + Thiamin diphosphate <=> 3-Carboxy-1-hydroxypropyl-ThPP + CO2 (R00621, EC 1.2.4.2). Catalysed by 2-oxoglutarate dehydrogenase E1 component: ETW24_04075. Then: 3-Carboxy-1-hydroxypropyl-ThPP + Enzyme N6-(lipoyl)lysine <=> [Dihydrolipoyllysine-residue succinyltransferase] S-succinyldihydrolipoyllysine + Thiamin diphosphate (R03316, EC 1.2.4.2). Catalysed by 2-oxoglutarate dehydrogenase E1 component: ETW24_04075. Alternatively: 2-Oxoglutarate + Enzyme N6-(lipoyl)lysine <=> [Dihydrolipoyllysine-residue succinyltransferase] S-succinyldihydrolipoyllysine + CO2 (R01700, EC 1.2.4.2). Catalysed by 2-oxoglutarate dehydrogenase E1 component: ETW24_04075.
Step 5: [Dihydrolipoyllysine-residue succinyltransferase] S-succinyldihydrolipoyllysine => Succinyl-CoA + Enzyme N6-(dihydrolipoyl)lysine. Succinyl-CoA + Enzyme N6-(dihydrolipoyl)lysine <=> CoA + [Dihydrolipoyllysine-residue succinyltransferase] S-succinyldihydrolipoyllysine (R02570, EC 2.3.1.61). Catalysed by 2-oxoglutarate dehydrogenase E2 component (dihydrolipoamide succinyltransferase): odhB (ETW24_04070).
Step 6: Enzyme N6-(dihydrolipoyl)lysine <=> Enzyme N6-(lipoyl)lysine. Enzyme N6-(dihydrolipoyl)lysine + NAD+ <=> Enzyme N6-(lipoyl)lysine + NADH + H+ (R07618, EC 1.8.1.4). Catalysed by dihydrolipoyl dehydrogenase: lpdA (ETW24_04050), lpdA (ETW24_10355), lpdA (ETW24_15530).
Step 7: Succinyl-CoA <=> Succinate. ATP + Succinate + CoA <=> ADP + Orthophosphate + Succinyl-CoA (R00405, EC 6.2.1.5). Catalysed by succinyl-CoA synthetase alpha subunit: sucD (ETW24_04085); succinyl-CoA synthetase beta subunit: ETW24_04100.
Step 8: Succinate <=> Fumarate. Quinone + Succinate <=> Hydroquinone + Fumarate (R02164, EC 1.3.5.1). Catalysed by succinate dehydrogenase flavoprotein subunit: ETW24_04190; succinate dehydrogenase iron-sulfur subunit: ETW24_04195; succinate dehydrogenase cytochrome b subunit: sdhC (ETW24_04180); succinate dehydrogenase membrane anchor subunit: sdhD (ETW24_04185).
Step 9: Fumarate <=> (S)-Malate. (S)-Malate <=> Fumarate + H2O (R01082, EC 4.2.1.2). Catalysed by fumarate hydratase, class II: fumC (ETW24_11160).
Step 10: (S)-Malate <=> Oxaloacetate. (S)-Malate + NAD+ <=> Oxaloacetate + NADH + H+ (R00342, EC 1.1.1.37). Catalysed by malate dehydrogenase: mdh (ETW24_04105).

## Reaction sequence 5
Step 1: Pyruvate <=> (S)-2-Acetolactate. (S)-2-Acetolactate + CO2 <=> 2 Pyruvate (R00226, EC 2.2.1.6). Catalysed by acetolactate synthase I/II/III large subunit: ETW24_07695, ETW24_08395, ETW24_15695, ETW24_20735, ETW24_20955; acetolactate synthase I/III small subunit: ilvN (ETW24_07690).
Step 2: (S)-2-Acetolactate <=> 3-Hydroxy-3-methyl-2-oxobutanoic acid (R05071, EC 1.1.1.86). Catalysed by ketol-acid reductoisomerase: ilvC (ETW24_14370).
Step 3: 3-Hydroxy-3-methyl-2-oxobutanoic acid => (R)-2,3-Dihydroxy-3-methylbutanoate. (R)-2,3-Dihydroxy-3-methylbutanoate + NADP+ <=> 3-Hydroxy-3-methyl-2-oxobutanoic acid + NADPH + H+ (R04440, EC 1.1.1.86). Catalysed by ketol-acid reductoisomerase: ilvC.
  Alternative to steps 2-3: (S)-2-Acetolactate => (R)-2,3-Dihydroxy-3-methylbutanoate. (R)-2,3-Dihydroxy-3-methylbutanoate + NADP+ <=> (S)-2-Acetolactate + NADPH + H+ (R04439, EC 1.1.1.86). Catalysed by ketol-acid reductoisomerase: ilvC.
Step 4: (R)-2,3-Dihydroxy-3-methylbutanoate <=> 3-Methyl-2-oxobutanoic acid. (R)-2,3-Dihydroxy-3-methylbutanoate <=> 3-Methyl-2-oxobutanoic acid + H2O (R04441, EC 4.2.1.9). Catalysed by dihydroxy-acid dehydratase: ETW24_16820.
Step 5: 3-Methyl-2-oxobutanoic acid <=> L-Valine. L-Valine + 2-Oxoglutarate <=> 3-Methyl-2-oxobutanoic acid + L-Glutamate (R01214, EC 2.6.1.42). Catalysed by branched-chain amino acid aminotransferase: ETW24_19375, ETW24_19875, ETW24_22630.
Step 6: New starting compound: 2-Oxobutanoate <=> (S)-2-Aceto-2-hydroxybutanoate. Pyruvate + 2-Oxobutanoate <=> (S)-2-Aceto-2-hydroxybutanoate + CO2 (R08648, EC 2.2.1.6). Catalysed by acetolactate synthase I/II/III large subunit: ETW24_07695, ETW24_08395, ETW24_15695, ETW24_20735, ETW24_20955; acetolactate synthase I/III small subunit: ilvN.
Step 7: (S)-2-Aceto-2-hydroxybutanoate <=> (R)-3-Hydroxy-3-methyl-2-oxopentanoate (R05069, EC 1.1.1.86). Catalysed by ketol-acid reductoisomerase: ilvC.
Step 8: (R)-3-Hydroxy-3-methyl-2-oxopentanoate => (R)-2,3-Dihydroxy-3-methylpentanoate. (R)-2,3-Dihydroxy-3-methylpentanoate + NADP+ <=> (R)-3-Hydroxy-3-methyl-2-oxopentanoate + NADPH + H+ (R05068, EC 1.1.1.86). Catalysed by ketol-acid reductoisomerase: ilvC.
Step 9: (R)-2,3-Dihydroxy-3-methylpentanoate <=> (S)-3-Methyl-2-oxopentanoic acid. (R)-2,3-Dihydroxy-3-methylpentanoate <=> (S)-3-Methyl-2-oxopentanoic acid + H2O (R05070, EC 4.2.1.9). Catalysed by dihydroxy-acid dehydratase: ETW24_16820.
Step 10: (S)-3-Methyl-2-oxopentanoic acid <=> L-Isoleucine. L-Isoleucine + 2-Oxoglutarate <=> (S)-3-Methyl-2-oxopentanoic acid + L-Glutamate (R02199, EC 2.6.1.42). Catalysed by branched-chain amino acid aminotransferase: ETW24_19375, ETW24_19875, ETW24_22630.

## Reaction sequence 6
Step 1: 5-Phospho-alpha-D-ribose 1-diphosphate + L-Glutamine <=> 5-Phosphoribosylamine. 5-Phosphoribosylamine + Diphosphate + L-Glutamate <=> L-Glutamine + 5-Phospho-alpha-D-ribose 1-diphosphate + H2O (R01072, EC 2.4.2.14). Catalysed by amidophosphoribosyltransferase: ETW24_12525.
Step 2: 5-Phosphoribosylamine <=> 5'-Phosphoribosylglycinamide. ATP + 5-Phosphoribosylamine + Glycine <=> ADP + Orthophosphate + 5'-Phosphoribosylglycinamide (R04144, EC 6.3.4.13). Catalysed by phosphoribosylamine---glycine ligase: purD (ETW24_06795).
Step 3: 5'-Phosphoribosylglycinamide <=> 5'-Phosphoribosyl-N-formylglycinamide. 10-Formyltetrahydrofolate + 5'-Phosphoribosylglycinamide <=> Tetrahydrofolate + 5'-Phosphoribosyl-N-formylglycinamide (R04325, EC 2.1.2.2). Catalysed by phosphoribosylglycinamide formyltransferase 1: ETW24_11280.
Step 4: 5'-Phosphoribosyl-N-formylglycinamide <=> 2-(Formamido)-N1-(5'-phosphoribosyl)acetamidine. ATP + 5'-Phosphoribosyl-N-formylglycinamide + L-Glutamine + H2O <=> ADP + Orthophosphate + 2-(Formamido)-N1-(5'-phosphoribosyl)acetamidine + L-Glutamate (R04463, EC 6.3.5.3). Catalysed by phosphoribosylformylglycinamidine synthase subunit PurS: purS (ETW24_11220); phosphoribosylformylglycinamidine synthase subunit PurQ / glutaminase: purQ (ETW24_11215); phosphoribosylformylglycinamidine synthase subunit PurL: purL (ETW24_10200).
Step 5: 2-(Formamido)-N1-(5'-phosphoribosyl)acetamidine <=> Aminoimidazole ribotide. ATP + 2-(Formamido)-N1-(5'-phosphoribosyl)acetamidine <=> ADP + Orthophosphate + Aminoimidazole ribotide (R04208, EC 6.3.3.1). Catalysed by phosphoribosylformylglycinamidine cyclo-ligase: ETW24_11285.
Step 6: Aminoimidazole ribotide <=> 5-Carboxyamino-1-(5-phospho-D-ribosyl)imidazole. ATP + Aminoimidazole ribotide + HCO3- <=> ADP + Orthophosphate + 5-Carboxyamino-1-(5-phospho-D-ribosyl)imidazole (R07404, EC 6.3.4.18). Catalysed by 5-(carboxyamino)imidazole ribonucleotide synthase: ETW24_06075.
Step 7: 5-Carboxyamino-1-(5-phospho-D-ribosyl)imidazole <=> 1-(5-Phospho-D-ribosyl)-5-amino-4-imidazolecarboxylate (R07405, EC 5.4.99.18). Catalysed by 5-(carboxyamino)imidazole ribonucleotide mutase: purE (ETW24_06080).
Step 8: 1-(5-Phospho-D-ribosyl)-5-amino-4-imidazolecarboxylate <=> 1-(5'-Phosphoribosyl)-5-amino-4-(N-succinocarboxamide)-imidazole. ATP + 1-(5-Phospho-D-ribosyl)-5-amino-4-imidazolecarboxylate + L-Aspartate <=> ADP + Orthophosphate + 1-(5'-Phosphoribosyl)-5-amino-4-(N-succinocarboxamide)-imidazole (R04591, EC 6.3.2.6). Catalysed by phosphoribosylaminoimidazole-succinocarboxamide synthase: ETW24_11225.
Step 9: 1-(5'-Phosphoribosyl)-5-amino-4-(N-succinocarboxamide)-imidazole <=> 1-(5'-Phosphoribosyl)-5-amino-4-imidazolecarboxamide. 1-(5'-Phosphoribosyl)-5-amino-4-(N-succinocarboxamide)-imidazole <=> Fumarate + 1-(5'-Phosphoribosyl)-5-amino-4-imidazolecarboxamide (R04559, EC 4.3.2.2). Catalysed by adenylosuccinate lyase: ETW24_10745.
Step 10: 1-(5'-Phosphoribosyl)-5-amino-4-imidazolecarboxamide <=> 1-(5'-Phosphoribosyl)-5-formamido-4-imidazolecarboxamide. 10-Formyltetrahydrofolate + 1-(5'-Phosphoribosyl)-5-amino-4-imidazolecarboxamide <=> Tetrahydrofolate + 1-(5'-Phosphoribosyl)-5-formamido-4-imidazolecarboxamide (R04560, EC 2.1.2.3). Catalysed by phosphoribosylaminoimidazolecarboxamide formyltransferase / IMP cyclohydrolase: purH (ETW24_00045).
Step 11: 1-(5'-Phosphoribosyl)-5-formamido-4-imidazolecarboxamide <=> IMP. IMP + H2O <=> 1-(5'-Phosphoribosyl)-5-formamido-4-imidazolecarboxamide (R01127, EC 3.5.4.10). Catalysed by phosphoribosylaminoimidazolecarboxamide formyltransferase / IMP cyclohydrolase: purH.

## Reaction sequence 7
Step 1: L-Aspartate <=> 4-Phospho-L-aspartate. ATP + L-Aspartate <=> ADP + 4-Phospho-L-aspartate (R00480, EC 2.7.2.4). Catalysed by aspartate kinase: ETW24_06920, ETW24_21490.
Step 2: 4-Phospho-L-aspartate <=> L-Aspartate 4-semialdehyde. L-Aspartate 4-semialdehyde + Orthophosphate + NADP+ <=> 4-Phospho-L-aspartate + NADPH + H+ (R02291, EC 1.2.1.11). Catalysed by aspartate-semialdehyde dehydrogenase: ETW24_18145.
Step 3: L-Aspartate 4-semialdehyde <=> (2S,4S)-4-Hydroxy-2,3,4,5-tetrahydrodipicolinate. L-Aspartate 4-semialdehyde + Pyruvate <=> (2S,4S)-4-Hydroxy-2,3,4,5-tetrahydrodipicolinate + H2O (R10147, EC 4.3.3.7). Catalysed by 4-hydroxy-tetrahydrodipicolinate synthase: ETW24_16560, ETW24_21165.
Step 4: (2S,4S)-4-Hydroxy-2,3,4,5-tetrahydrodipicolinate <=> 2,3,4,5-Tetrahydrodipicolinate. 2,3,4,5-Tetrahydrodipicolinate + NAD+ + H2O <=> (2S,4S)-4-Hydroxy-2,3,4,5-tetrahydrodipicolinate + NADH + H+ (R04198, EC 1.17.1.8). Catalysed by 4-hydroxy-tetrahydrodipicolinate reductase: ETW24_00025. Alternatively: 2,3,4,5-Tetrahydrodipicolinate + NADP+ + H2O <=> (2S,4S)-4-Hydroxy-2,3,4,5-tetrahydrodipicolinate + NADPH + H+ (R04199, EC 1.17.1.8). Catalysed by 4-hydroxy-tetrahydrodipicolinate reductase: ETW24_00025.
Step 5: 2,3,4,5-Tetrahydrodipicolinate <=> N-Succinyl-2-L-amino-6-oxoheptanedioate. Succinyl-CoA + 2,3,4,5-Tetrahydrodipicolinate + H2O <=> CoA + N-Succinyl-2-L-amino-6-oxoheptanedioate (R04365, EC 2.3.1.117). Catalysed by 2,3,4,5-tetrahydropyridine-2,6-dicarboxylate N-succinyltransferase: dapD (ETW24_20540).
Step 6: N-Succinyl-2-L-amino-6-oxoheptanedioate <=> N-Succinyl-LL-2,6-diaminoheptanedioate. N-Succinyl-LL-2,6-diaminoheptanedioate + 2-Oxoglutarate <=> N-Succinyl-2-L-amino-6-oxoheptanedioate + L-Glutamate (R04475, EC 2.6.1.17). Catalysed by acetylornithine/N-succinyldiaminopimelate aminotransferase: ETW24_06410.
Step 7: N-Succinyl-LL-2,6-diaminoheptanedioate <=> LL-2,6-Diaminoheptanedioate. N-Succinyl-LL-2,6-diaminoheptanedioate + H2O <=> Succinate + LL-2,6-Diaminoheptanedioate (R02734, EC 3.5.1.18). Catalysed by succinyl-diaminopimelate desuccinylase: ETW24_20505.
Step 8: LL-2,6-Diaminoheptanedioate <=> meso-2,6-Diaminoheptanedioate (R02735, EC 5.1.1.7). Catalysed by diaminopimelate epimerase: ETW24_20340.
Step 9: meso-2,6-Diaminoheptanedioate <=> L-Lysine. meso-2,6-Diaminoheptanedioate <=> L-Lysine + CO2 (R00451, EC 4.1.1.20). Catalysed by diaminopimelate decarboxylase: lysA (ETW24_04015).

The pathway described above: Metabolic pathways - Leisingera sp. NJS204
KEGG pathway lej01100
Class: Pathway map
